Plant polysaccharide degradation in Bacteroides vulgatus ERR2230128
Subsystem of AGORA2 Bacteroides vulgatus ERR2230128, a genome-scale metabolic model of Bacteroides vulgatus ERR2230128, version 2.01. It holds 8 reactions and 3 genes.

1. arabinotriose arabinosidase, periplasmatic
   Arabinotriose + 2 H2O => 3 L-arabinose  (periplasm)

2. Arabinoxylan degradation, gut microbiota specific, periplasmatic
   Arabinoxylan + 53 H2O => 18 L-arabinose + 3 D-Galactose + 3 D-glucose + 30 aldehydo-D-xylose  (periplasm)

3. a-galactosidase (melibiose), EC 3.2.1.22
   H2O + Melibiose => D-Galactose + D-glucose  (cytosol)
   Genes: ERR2230128.contigs.RAST.CDS.3286 or ERR2230128.contigs.RAST.CDS.1854 or ERR2230128.contigs.RAST.CDS.3295

4. a-galactosidase (stachyose), EC 3.2.1.22
   H2O + Stachyose <=> D-Galactose + Raffinose  (cytosol)
   Genes: ERR2230128.contigs.RAST.CDS.3295 or ERR2230128.contigs.RAST.CDS.1854 or ERR2230128.contigs.RAST.CDS.3286

5. Raffinose galactohydrolase, EC 3.2.1.22
   H2O + Raffinose => D-Galactose + Sucrose  (cytosol)
   Genes: ERR2230128.contigs.RAST.CDS.3286 or ERR2230128.contigs.RAST.CDS.3295 or ERR2230128.contigs.RAST.CDS.1854

6. sucrose hydrolyzing enzyme, EC 3.2.1.26
   H2O + Sucrose => D-Fructose + D-glucose  (cytosol)

7. Inulin degradation, extracellular, periplasmatic
   25 H2O + Chicory inulin => 25 D-Fructose + Kestopentaose (4 fru, 1 glc inulin-type fructo-oligosaccharide)  (periplasm)

8. Xylotetraose degradation
   4 H2O + Xylooligosaccharide, xylotetraose => 4 aldehydo-D-xylose  (cytosol)

Genes: ERR2230128.contigs.RAST.CDS.3286, ERR2230128.contigs.RAST.CDS.1854, ERR2230128.contigs.RAST.CDS.3295